Lysine metabolism in an organism or community that the file does not name
Subsystem of P2_C10 (Mvgnu/glyclact), a genome-scale metabolic model of an organism or community that the file does not name. It holds 11 reactions and 7 genes.
The model file names no subsystems; reactions are grouped by the subsystem or pathway that their identifiers have in BiGG, VMH, KEGG or MetaCyc, so a group may be only a fragment of its pathway.

1. D Amino acid dehydrogenase
   Flavin adenine dinucleotide oxidized + H2O + D-Lysine → 6-Amino-2-oxohexanoate + Flavin adenine dinucleotide reduced + Ammonium  (cytosol)
   Genes: JGCNIGKH_00264

2. PPD2CSPp spontaneous cyclization reaction
   6-Amino-2-oxohexanoate → Delta1-Piperideine-2-carboxylate + H2O  (cytosol)
   Genes: none (spontaneous)

3. L PipecolateNADP 2 oxidoreductase, EC 1.5.1.1, 1.5.1.21, 1.5.1.25
   Delta1-Piperideine-2-carboxylate + H+ + Nicotinamide adenine dinucleotide phosphate - reduced → L-pipecolic acid; piperidine-2-carboxylic acid + Nicotinamide adenine dinucleotide phosphate  (cytosol)
   Genes: JGCNIGKH_02152

4. L Pipecolateoxygen 1 6 oxidoreductase, EC 1.5.3.7
   L-pipecolic acid; piperidine-2-carboxylic acid + O2 → Hydrogen peroxide + H+ + 2,3,4,5-Tetrahydropyridine-2-carboxylate  (cytosol)
   Genes: JGCNIGKH_03311

5. AAPSAS, EC 1.2.1.31, 1.4.1.18
   H2O + H+ + 2,3,4,5-Tetrahydropyridine-2-carboxylate ⇌ L 2 Aminoadipate 6 semialdehyde  (cytosol)
   Genes: none (spontaneous)

6. L-aminoadipate-semialdehyde dehydrogenase (NADH), EC 1.2.1.31
   L 2 Aminoadipate 6 semialdehyde + H2O + Nicotinamide adenine dinucleotide → L 2 Aminoadipate + 2 H+ + Nicotinamide adenine dinucleotide - reduced  (cytosol)

7. 2 aminoadipate transaminase, EC 2.6.1.39
   2 Oxoadipate + L-Glutamate ⇌ L 2 Aminoadipate + 2-Oxoglutarate  (cytosol)
   Genes: JGCNIGKH_00086

8. 5-aminopentanoate:2-oxoglutarate aminotransferase, EC 2.6.1.48
   5-Aminopentanoate + 2-Oxoglutarate ⇌ L-Glutamate + 5-Oxopentanoate  (cytosol)

9. Glutarate-semialdehyde:NAD+ oxidoreductase, EC 1.2.1.20
   H2O + Nicotinamide adenine dinucleotide + 5-Oxopentanoate ⇌ Glutarate + 2 H+ + Nicotinamide adenine dinucleotide - reduced  (cytosol)
   Genes: JGCNIGKH_00584 or JGCNIGKH_00585

10. Glutaryl-CoA synthetase, EC 6.2.1.6
   ATP + Coenzyme A + Glutarate → ADP + Glutaryl-CoA mitochondria + Phosphate  (cytosol)

11. Glutaryl-CoA dehydrogenase (citosol), EC 1.3.8.6, 1.3.99.7
   Flavin adenine dinucleotide oxidized + Glutaryl-CoA mitochondria + H+ → Crotonoyl-CoA + CO2 + Flavin adenine dinucleotide reduced  (cytosol)
   Genes: JGCNIGKH_03045